One subsystem of SRR9220773.asm1 (Gibbons-Lab/2021_microbiome_course_data), a genome-scale metabolic model of an organism or community that the file does not name: 3 reactions and 2 genes.
The model file names no subsystems; reactions are grouped by the subsystem or pathway that their identifiers have in BiGG, VMH, KEGG or MetaCyc, so a group may be only a fragment of its pathway.

reaction | equation | compartment | EC | gene rule | PMID
Myo Inositol 1 phosphate synthase | D-Glucose 6-phosphate -> 1D-myo-Inositol 1-phosphate | cytosol | 5.5.1.4 | k141_20_915 | -
1D-myo-inositol-3-phosphate lyase (isomerizing) | D-Glucose 6-phosphate <-> 1D-myo-Inositol 3-phosphate | cytosol | 5.5.1.4 | k141_20_915 | -
1D-myo-Inositol 3-phosphate phosphohydrolase | H2O + 1D-myo-Inositol 3-phosphate -> Myo-Inositol + Phosphate | cytosol | 3.1.3.25 | k141_20_510 | -

Subsystem: Inositol phosphate metabolism